One subsystem of blankName (saracardoso/Metabolic_Models), a genome-scale metabolic model of Homo sapiens: 4 reactions and 3 genes.

1. MAR01533, EC 1.3.1.72
   5alpha-cholesta-7,24-dien-3beta-ol + H+ + NADPH -> lathosterol + NADP+  (cytosol)
   Genes: DHCR24
   Evidence: PMID 7946524
   KEGG R05703; MetaNetX MNXR109773, MNXR96690 Closed in the default model.

2. MAR01557, EC 1.14.21.6
   H+ + lathosterol + NADH + O2 -> 2 H2O + NAD+ + provitamin D3  (cytosol)
   Genes: SC5D
   Evidence: PMID 11731337, 7946524
   KEGG R07215; MetaNetX MNXR101245, MNXR110903

3. MAR01565, EC 1.3.1.21
   H+ + NADPH + provitamin D3 -> cholesterol + NADP+  (cytosol)
   Genes: DHCR7
   Evidence: PMID 15670717, 7946524, 9465114
   KEGG R01456; MetaNetX MNXR107004, MNXR97384

4. MAR01558, EC 1.14.21.6
   H+ + lathosterol + NADPH + O2 -> 2 H2O + NADP+ + provitamin D3  (cytosol)
   Genes: SC5D
   Evidence: PMID 11731337, 7946524
   KEGG R07215; MetaNetX MNXR101245, MNXR110903

Subsystem: Cholesterol biosynthesis 2